# Glyoxylate and dicarboxylate metabolism - Escherichia coli O145:H28 RM13514 (EHEC)
KEGG pathway ecoo00630
Organism: Escherichia coli O145:H28 RM13514 (EHEC) (Prokaryotes > Bacteria > Enterobacteria > Escherichia)
The steps and any description are KEGG's general ones. This genome's genes are matched to them by orthology.
Class: Metabolism > Carbohydrate metabolism

[Glyoxylate cycle (module M00012, complete in this genome)]
Step 1: Acetyl-CoA + Oxaloacetate <=> Citrate. Citrate + CoA <=> Acetyl-CoA + H2O + Oxaloacetate (R00351, EC 2.3.3.1, 2.3.3.5). Catalysed by citrate synthase: gltA (ECRM13514_0731); 2-methylcitrate synthase: prpC (ECRM13514_0518).
Step 2: Citrate <=> cis-Aconitate. Citrate <=> cis-Aconitate + H2O (R01325, EC 4.2.1.3). Catalysed by aconitate hydratase 2 / 2-methylisocitrate dehydratase: acnB (ECRM13514_0120); aconitate hydratase A / 2-methylisocitrate dehydratase: acnA (ECRM13514_1695).
Step 3: cis-Aconitate <=> Isocitrate. Isocitrate <=> cis-Aconitate + H2O (R01900, EC 4.2.1.3). Catalysed by aconitate hydratase 2 / 2-methylisocitrate dehydratase: acnB; aconitate hydratase A / 2-methylisocitrate dehydratase: acnA.
Step 4: Isocitrate => Glyoxylate. Isocitrate <=> Succinate + Glyoxylate (R00479, EC 4.1.3.1). Catalysed by isocitrate/methylisocitrate lyase: aceA (ECRM13514_5137).
Step 5: Acetyl-CoA + Glyoxylate <=> (S)-Malate. (S)-Malate + CoA <=> Acetyl-CoA + H2O + Glyoxylate (R00472, EC 2.3.3.9). Catalysed by malate synthase: glcB (ECRM13514_3871), aceB (ECRM13514_5136).
Step 6: (S)-Malate <=> Oxaloacetate. (S)-Malate + NAD+ <=> Oxaloacetate + NADH + H+ (R00342, EC 1.1.1.37). Catalysed by malate dehydrogenase: mdh (ECRM13514_4189).

[Further reactions]
* Acetyl-CoA => Acetoacetyl-CoA. 2 Acetyl-CoA <=> CoA + Acetoacetyl-CoA (R00238, EC 2.3.1.9). Catalysed by acetyl-CoA C-acetyltransferase: ECRM13514_1915, yqeF (ECRM13514_3709).
* (R)-Methylmalonyl-CoA <=> Succinyl-CoA (R00833, EC 5.4.99.2). Catalysed by methylmalonyl-CoA mutase: sbm (ECRM13514_3777).
* 2-Phosphoglycolate => Glycolate. 2-Phosphoglycolate + H2O <=> Glycolate + Orthophosphate (R01334, EC 3.1.3.18). Catalysed by phosphoglycolate phosphatase: ECRM13514_4329.
* Glycolate + Oxygen <=> Glyoxylate + Hydrogen peroxide (R00475, EC 1.1.3.15). Catalysed by glycolate dehydrogenase FAD-linked subunit: glcD (ECRM13514_3875); glycolate dehydrogenase FAD-binding subunit: glcE (ECRM13514_3874); glycolate dehydrogenase iron-sulfur subunit: glcF (ECRM13514_3873).
* Hydrogen peroxide => Oxygen. 2 Hydrogen peroxide <=> Oxygen + 2 H2O (R00009, EC 1.11.1.6). Catalysed by catalase: katE (ECRM13514_2229).
* Glycine => L-Serine. 5,10-Methylenetetrahydrofolate + Glycine + H2O <=> Tetrahydrofolate + L-Serine (R00945, EC 2.1.2.1). Catalysed by glycine hydroxymethyltransferase: glyA (ECRM13514_3377).
* Hydroxypyruvate => D-Glycerate. D-Glycerate + NAD+ <=> Hydroxypyruvate + NADH + H+ (R01388, EC 1.1.1.81). Catalysed by glyoxylate/hydroxypyruvate/2-ketogluconate reductase: yiaE (ECRM13514_4551); glyoxylate/hydroxypyruvate reductase: ycdW (ECRM13514_1318).
* Hydroxypyruvate => D-Glycerate. D-Glycerate + NADP+ <=> Hydroxypyruvate + NADPH + H+ (R01392, EC 1.1.1.79, 1.1.1.81). Catalysed by glyoxylate/hydroxypyruvate/2-ketogluconate reductase: yiaE; glyoxylate/hydroxypyruvate reductase: ycdW.
* Glycine => Ammonia. Glycine + Tetrahydrofolate + NAD+ <=> 5,10-Methylenetetrahydrofolate + Ammonia + CO2 + NADH + H+ (R01221, EC 1.4.1.27). Catalysed by glycine cleavage system P protein (glycine dehydrogenase): gcvP (ECRM13514_3761); dihydrolipoyl dehydrogenase: lpdA (ECRM13514_0118); glycine cleavage system T protein (aminomethyltransferase): gcvT (ECRM13514_3763); glycine cleavage system H protein: gcvH (ECRM13514_3762).
* L-Glutamate => L-threo-3-Methylaspartate. L-threo-3-Methylaspartate <=> L-Glutamate (R00262, EC 5.4.99.1). Catalysed by methylaspartate mutase sigma subunit: ECRM13514_0753; methylaspartate mutase epsilon subunit: ECRM13514_0751.
* L-threo-3-Methylaspartate => Mesaconate. L-threo-3-Methylaspartate <=> Mesaconate + Ammonia (R03696, EC 4.3.1.2). Catalysed by methylaspartate ammonia-lyase: ECRM13514_0750.
* Glyoxylate => 2-Hydroxy-3-oxopropanoate. 2 Glyoxylate <=> 2-Hydroxy-3-oxopropanoate + CO2 (R00013, EC 4.1.1.47). Catalysed by tartronate-semialdehyde synthase: gcl (ECRM13514_0329).
* Formate <=> CO2. Formate + NAD+ <=> H+ + CO2 + NADH (R00519, EC 1.17.1.9). Catalysed by formate dehydrogenase major subunit: fdoG (ECRM13514_4960); formate dehydrogenase iron-sulfur subunit: fdoH (ECRM13514_4959); formate dehydrogenase subunit gamma: fdoI (ECRM13514_4958).
* Oxalyl-CoA => Formyl-CoA. Oxalyl-CoA <=> Formyl-CoA + CO2 (R01908, EC 4.1.1.8). Catalysed by oxalyl-CoA decarboxylase: ECRM13514_3197.
* Formyl-CoA => Oxalyl-CoA + Formate. Formyl-CoA + Oxalate <=> Formate + Oxalyl-CoA (R07290, EC 2.8.3.16). Catalysed by formyl-CoA transferase: ECRM13514_3198.
* Glycolaldehyde <=> Glycolate. Glycolaldehyde + NAD+ + H2O <=> Glycolate + NADH + H+ (R01333, EC 1.2.1.21). Catalysed by lactaldehyde dehydrogenase / glycolaldehyde dehydrogenase: aldA (ECRM13514_1979).
* Glycolate <=> Glyoxylate. Glycolate + NADP+ <=> Glyoxylate + NADPH + H+ (R00465, EC 1.1.1.79). Catalysed by glyoxylate/hydroxypyruvate/2-ketogluconate reductase: yiaE; glyoxylate/hydroxypyruvate reductase: ycdW.
* Glycolate => Glyoxylate. Glycolate + Acceptor <=> Glyoxylate + Reduced acceptor (R00476, EC 1.1.99.14). Catalysed by glycolate dehydrogenase FAD-linked subunit: glcD; glycolate dehydrogenase FAD-binding subunit: glcE; glycolate dehydrogenase iron-sulfur subunit: glcF.
* L-Glutamate => L-Glutamine. ATP + L-Glutamate + Ammonia <=> ADP + Orthophosphate + L-Glutamine (R00253, EC 6.3.1.2). Catalysed by glutamine synthetase: glnA (ECRM13514_4943).
* Hydroxypyruvate <=> 2-Hydroxy-3-oxopropanoate (R01394, EC 5.3.1.22). Catalysed by hydroxypyruvate isomerase: gip (ECRM13514_0328).
* D-Glycerate <=> 2-Hydroxy-3-oxopropanoate. D-Glycerate + NAD+ <=> 2-Hydroxy-3-oxopropanoate + NADH + H+ (R01745, EC 1.1.1.60). Catalysed by 2-hydroxy-3-oxopropionate reductase: ybbQ (ECRM13514_0327), garR (ECRM13514_4085).
* D-Glycerate <=> 2-Hydroxy-3-oxopropanoate. D-Glycerate + NADP+ <=> 2-Hydroxy-3-oxopropanoate + NADPH + H+ (R01747, EC 1.1.1.60). Catalysed by 2-hydroxy-3-oxopropionate reductase: ybbQ, garR.
* D-Glycerate => 2-Phospho-D-glycerate. D-Glycerate + ATP <=> 2-Phospho-D-glycerate + ADP (R08572, EC 2.7.1.165). Catalysed by glycerate 2-kinase: ybbZ (ECRM13514_0323), yhaD (ECRM13514_4084).
* Acetate => Acetyl-CoA. ATP + Acetate + CoA <=> AMP + Diphosphate + Acetyl-CoA (R00235, EC 6.2.1.1). Catalysed by acetyl-CoA synthetase: acs (ECRM13514_5278).
* (R,R)-Tartaric acid <=> Oxaloacetate. (R,R)-Tartaric acid <=> Oxaloacetate + H2O (R00339, EC 4.2.1.32). Catalysed by L(+)-tartrate dehydratase alpha subunit: ttdA (ECRM13514_3955); L(+)-tartrate dehydratase beta subunit: ttdB (ECRM13514_3956).
* 4-Hydroxy-2-oxoglutarate <=> Pyruvate + Glyoxylate (R00470, EC 4.1.3.42). Catalysed by 2-dehydro-3-deoxyphosphogluconate aldolase / (4S)-4-hydroxy-2-oxoglutarate aldolase: eda (ECRM13514_2358).
* N-Formylderivatives => Formate. 10-Formyltetrahydrofolate + H2O <=> Formate + Tetrahydrofolate (R00944, EC 3.5.1.10). Catalysed by formyltetrahydrofolate deformylase: purU (ECRM13514_1599).
* Ethylene glycol <=> Glycolaldehyde. Ethylene glycol + NAD+ <=> Glycolaldehyde + NADH + H+ (R01781, EC 1.1.1.77). Catalysed by lactaldehyde reductase: fucO (ECRM13514_3662).
* meso-Tartaric acid <=> 2-Hydroxy-3-oxosuccinate. meso-Tartaric acid + NAD+ <=> 2-Hydroxy-3-oxosuccinate + NADH + H+ (R02545, EC 1.1.1.93). Catalysed by tartrate dehydrogenase/decarboxylase / D-malate dehydrogenase: yeaU (ECRM13514_2303).
* (R,R)-Tartaric acid <=> 2-Hydroxy-3-oxosuccinate. (R,R)-Tartaric acid + NAD+ <=> 2-Hydroxy-3-oxosuccinate + NADH + H+ (R06180, EC 1.1.1.93). Catalysed by tartrate dehydrogenase/decarboxylase / D-malate dehydrogenase: yeaU.

[Modules complete in this genome]
* Glyoxylate cycle (M00012)
* Glycine cleavage system (M00621)
